blankName (saracardoso/Metabolic_Models): Drug metabolism (part 1 of 4)
Organism: Homo sapiens
572 reactions and 55 genes.

reaction | equation | compartment | EC | gene rule | PMID
uptake of 1-OH-midazolam-glucuronide into hepatocytes | 1'-OH-midazolam-glucuronide [extracellular] -> 1'-OH-midazolam-glucuronide [cytosol] | several | - | - | 17498391 Closed in the default model.
beta oxidation of 3-S-hydroxy-pravastatin-CoA to tatranor-CoA derivative in hepatocytes, mitochondria | 2 CoA + 2 FAD + 2 H2O + 2 NAD+ + 3'-S-hydroxy-pravastatin-CoA -> 2 acetyl-CoA + 2 FADH2 + 2 H+ + 2 NADH + O2 + 3'-S-hydroxy-pravastatin-tetranor-CoA | mitochondria | 1.3.99.-, 4.2.1.17, 1.1.1.211, 2.3.1.16 | ACADVL or HADHA or HADHB | 1680649
3HPVSTETCOAitm | 3'-S-hydroxy-pravastatin-tetranor-CoA [mitochondria] <-> 3'-S-hydroxy-pravastatin-tetranor-CoA [cytosol] | several | - | - | -
3HPVSTEThc | H2O + 3'-S-hydroxy-pravastatin-tetranor-CoA -> CoA + H+ + 3'-S-hydroxy-pravastatin-tetranor | cytosol | - | - | -
efflux of 3-S-hydroxy-pravastatin-tetranor into bile | ATP [cytosol] + H2O [cytosol] + 3'-S-hydroxy-pravastatin-tetranor [cytosol] -> ADP [cytosol] + H+ [cytosol] + Pi [cytosol] + 3'-S-hydroxy-pravastatin-tetranor [extracellular] | several | - | ABCC2 or ABCB11 or ABCG2 | 16714062, 17177112 Closed in the default model.
exit of 3-S-hydroxy-pravastatin-tetranor into hepatic vein | 3'-S-hydroxy-pravastatin-tetranor [cytosol] <-> 3'-S-hydroxy-pravastatin-tetranor [extracellular] | several | - | - | 1680649, 11192473, 9804052, 16714062, 18563955
formation of 3-methoxy-acetaminophen in hepatocytes | SAM + 3-hydroxy-acetaminophen -> H+ + SAH + 3-methoxy-acetaminophen | cytosol | - | - | 6705983, 3936286, 12418493 Closed in the default model.
sulphation of 3-methoxy-acetaminophen in hepatocytes | PAPS + SAH + 3-methoxy-acetaminophen -> PAP + SAM + sulphate-conjugate-3-methoxy-acetaminophen | cytosol | - | - | 1026559, 11215692 Closed in the default model.
efflux of sulphate-conjugate-3-methoxy-acetaminophen into hepatic vein | ATP [cytosol] + H2O [cytosol] + sulphate-conjugate-3-methoxy-acetaminophen [cytosol] -> ADP [cytosol] + H+ [cytosol] + Pi [cytosol] + sulphate-conjugate-3-methoxy-acetaminophen [extracellular] | several | - | - | 1026559, 11215692 Closed in the default model.
3MEACMPitr | 3-methoxy-acetaminophen [cytosol] -> 3-methoxy-acetaminophen [endoplasmic reticulum] | several | - | - | - Closed in the default model.
glucuronidation of 3-methoxy-acetaminophen in hepatocytes | SAH + UDP-glucuronate + 3-methoxy-acetaminophen -> SAM + UDP + glucuronide-conjugate of 3-methoxy-acetaminophen | endoplasmic reticulum | 2.4.1.17 | UGT1A6 or UGT1A9 or UGT1A1 | 1026559, 11215692 Closed in the default model.
efflux of 3-OH-acetaminophen into hepatic vein | ATP [cytosol] + H2O [cytosol] + 3-hydroxy-acetaminophen [cytosol] -> ADP [cytosol] + H+ [cytosol] + Pi [cytosol] + 3-hydroxy-acetaminophen [extracellular] | several | - | - | 1026559, 11215692 Closed in the default model.
oxidation of 3-alpha-iso-pravastatin to 5,6-epoxy-3-alpha-iso-pravastatin in hepatocytes | H+ + NADPH + O2 + 3-alpha-iso-pravastatin -> H2O + NADP+ + 5,6-epoxy-3-alpha-iso-pravastatin | endoplasmic reticulum | 1.14.13.- | CYP3A4 | 9929499, 1680649, 9804052, 11192474 Closed in the default model.
56EPPVSitr | 5,6-epoxy-3-alpha-iso-pravastatin [endoplasmic reticulum] -> 5,6-epoxy-3-alpha-iso-pravastatin [cytosol] | several | - | - | - Closed in the default model.
efflux of 5,6-epoxy-3-alpha-iso-pravastatin into bile | ATP [cytosol] + H2O [cytosol] + 5,6-epoxy-3-alpha-iso-pravastatin [cytosol] -> ADP [cytosol] + H+ [cytosol] + Pi [cytosol] + 5,6-epoxy-3-alpha-iso-pravastatin [extracellular] | several | - | ABCC2 or ABCB11 or ABCG2 | 16714062, 17177112 Closed in the default model.
exit of 5,6-epoxy-3-alpha-iso-pravastatin into hepatic vein | 5,6-epoxy-3-alpha-iso-pravastatin [cytosol] -> 5,6-epoxy-3-alpha-iso-pravastatin [extracellular] | several | - | - | 1680649, 11192473, 9804052, 16714062, 18563955 Closed in the default model.
exit of 5-hydroxy-fluvastatin-glucuronide into hepatic vein for excretion in urine | 5-hydroxy-fluvastatin-glucuronide [cytosol] -> 5-hydroxy-fluvastatin-glucuronide [extracellular] | several | - | - | 8104114, 11368292 Closed in the default model.
conversion of 6-beta-carboxy simvastatin lactone to acid form | H2O + 6'-beta-carboxy-simvastatin-lactone form -> H+ + 6'-beta-carboxy-simvastatin-acid form | cytosol | 3.1.1.2 | PON3 | 1976071, 9321523 Closed in the default model.
efflux of 6-beta-carboxy-simvastatin-acid form into bile | ATP [cytosol] + H2O [cytosol] + 6'-beta-carboxy-simvastatin-acid form [cytosol] -> ADP [cytosol] + H+ [cytosol] + Pi [cytosol] + 6'-beta-carboxy-simvastatin-acid form [extracellular] | several | - | - | - Closed in the default model.
uptake of 6-beta-hydroxy-lovastatin by hepatocytes | 6'-beta-hydroxy-lovastatin lactone form [extracellular] -> 6'-beta-hydroxy-lovastatin lactone form [cytosol] | several | - | - | 16714062, 19785645 Closed in the default model.
conversion of lactone form of 6-beta-hydroxy-lovastatin to acid form | H2O + 6'-beta-hydroxy-lovastatin lactone form -> H+ + 6'-beta-hydroxy-lovastatin-acid form | cytosol | 3.1.1.2 | PON3 | 7905377 Closed in the default model.
acid catalyzed rearrangement of 6-beta-hydroxy-lovastatin-acid form | 6'-beta-hydroxy-lovastatin-acid form -> 3'-hydroxy-iso-delta-4',5'-hydroxy acid form of lovastatin | cytosol | - | - | 7905377 Closed in the default model.
release of 3-hydroxy-iso-delta-4,5-hydroxy acid form of lovastatin into bile | ATP [cytosol] + H2O [cytosol] + 3'-hydroxy-iso-delta-4',5'-hydroxy acid form of lovastatin [cytosol] -> ADP [cytosol] + H+ [cytosol] + Pi [cytosol] + 3'-hydroxy-iso-delta-4',5'-hydroxy acid form of lovastatin [extracellular] | several | - | ABCB1 | - Closed in the default model.
conversion of 6-beta-hydroxy-methyl simvastatin lactone to acid form | H2O + 6'-beta-hydroxy-methyl-simvastatin-lactone form -> H+ + 6'-beta-hydroxy-methyl-simvastatin-acid form | cytosol | 3.1.1.2 | PON3 | 1976071, 9321523 Closed in the default model.
efflux of 6-beta-hydroxy-methyl-simvastatin-acid into bile | ATP [cytosol] + H2O [cytosol] + 6'-beta-hydroxy-methyl-simvastatin-acid form [cytosol] -> ADP [cytosol] + H+ [cytosol] + Pi [cytosol] + 6'-beta-hydroxy-methyl-simvastatin-acid form [extracellular] | several | - | - | - Closed in the default model.
uptake of 6-exomethylene-lovastatin by hepatocytes | 6'-exomethylene-lovastatin lactone form [extracellular] -> 6'-exomethylene-lovastatin lactone form [cytosol] | several | - | - | 16714062, 19785645 Closed in the default model.
conversion of lactone form of 6-exomethylene-lovastatin to acid form | H2O + 6'-exomethylene-lovastatin lactone form -> H+ + 6'-exomethylene-lovastatin-acid form | cytosol | 3.1.1.2 | PON3 | 9929499, 15772423, 1929403 Closed in the default model.
release of 6-exomethylene-lovastatin-acid form into bile | ATP [cytosol] + H2O [cytosol] + 6'-exomethylene-lovastatin-acid form [cytosol] -> ADP [cytosol] + H+ [cytosol] + Pi [cytosol] + 6'-exomethylene-lovastatin-acid form [extracellular] | several | - | ABCB1 | - Closed in the default model.
exit of 6-hydroxy-fluvastatin-glucuronide into hepatic vein for excretion in urine | 6-hydroxy-fluvastatin-glucuronide [cytosol] -> 6-hydroxy-fluvastatin-glucuronide [extracellular] | several | - | - | 8104114, 11368292 Closed in the default model.
efflux of 6-hydroxy-fluvastatin into bile for excretion into faeces | ATP [cytosol] + H2O [cytosol] + 6-hydroxy-fluvastatin [cytosol] -> ADP [cytosol] + H+ [cytosol] + Pi [cytosol] + 6-hydroxy-fluvastatin [extracellular] | several | - | - | - Closed in the default model.
oxidation of 3-alpha-iso-pravastatin to 7-hydroxy-3-alpha-iso-pravastatin in hepatocytes | H+ + NADPH + O2 + 3-alpha-iso-pravastatin -> H2O + NADP+ + 7-hydroxy-3-alpha-iso-pravastatin | endoplasmic reticulum | 1.14.13.- | CYP3A4 | 9929499, 1680649, 9804052, 11192474 Closed in the default model.
7HPVSitr | 7-hydroxy-3-alpha-iso-pravastatin [endoplasmic reticulum] -> 7-hydroxy-3-alpha-iso-pravastatin [cytosol] | several | - | - | - Closed in the default model.
efflux of 7-hydroxy-3-alpha-iso-pravastatin into bile | ATP [cytosol] + H2O [cytosol] + 7-hydroxy-3-alpha-iso-pravastatin [cytosol] -> ADP [cytosol] + H+ [cytosol] + Pi [cytosol] + 7-hydroxy-3-alpha-iso-pravastatin [extracellular] | several | - | ABCC2 or ABCB11 or ABCG2 | 16714062, 17177112 Closed in the default model.
exit of 7-hydroxy-3-alpha-iso-pravastatin into hepatic vein | 7-hydroxy-3-alpha-iso-pravastatin [cytosol] -> 7-hydroxy-3-alpha-iso-pravastatin [extracellular] | several | - | - | 1680649, 11192473, 9804052, 16714062, 18563955 Closed in the default model.
uptake of allopurinol by the enterocytes | H+ [extracellular] + allopurinol [extracellular] -> H+ [cytosol] + allopurinol [cytosol] | several | - | SLC28A3 | 17655371 Closed in the default model.
oxidation of allopurinol to oxypurinol in hepatocytes | H2O + O2 + allopurinol -> H2O2 + oxypurinol | cytosol | 1.17.3.2, 1.2.3.1 | AOX1 or XDH | 17655371
conjugation of oxypurinol to oxypurinol-1-riboside | oxypurinol + udp-ribose -> H+ + UDP + oxypurinol-1-riboside | cytosol | - | - | 17655371 Closed in the default model.
release of oxypurinol-1-riboside into hepatic vein | oxypurinol-1-riboside [cytosol] -> oxypurinol-1-riboside [extracellular] | several | - | - | 17655371 Closed in the default model.
conjugation of oxypurinol to oxypurinol-7-riboside | oxypurinol + udp-ribose -> H+ + UDP + oxypurinol-7-riboside | cytosol | - | - | 17655371 Closed in the default model.
release of oxypurinol-7-riboside into hepatic vein | oxypurinol-7-riboside [cytosol] -> oxypurinol-7-riboside [extracellular] | several | - | - | 17655371 Closed in the default model.
release of oxypurinol into portal blood | H+ [cytosol] + oxypurinol [cytosol] <-> H+ [extracellular] + oxypurinol [extracellular] | several | - | - | 17655371
uptake of oxypurinol by hepatocytes | oxypurinol [extracellular] -> oxypurinol [cytosol] | several | - | SLC22A7 | 17655371 Closed in the default model.
uptake of allopurinol by the hepatocytes | allopurinol [extracellular] <-> allopurinol [cytosol] | several | - | SLC22A7 | 17655371
uptake of allopurinol by the enterocytes | Na+ [extracellular] + allopurinol [extracellular] -> Na+ [cytosol] + allopurinol [cytosol] | several | - | SLC28A2 or SLC28A1 or SLC28A3 | 14625347, 17722647 Closed in the default model.
efflux of AM1Ac-cyclosporine into hepatic vein | AM1Ac (cyclosporine) [cytosol] -> AM1Ac (cyclosporine) [extracellular] | several | - | - | 1788988, 8361996, 8595701, 3276417 Closed in the default model.
efflux of AM1c-glucuronide into bile | ATP [cytosol] + H2O [cytosol] + AM1c-glucuronide (cyclosporine) [cytosol] -> ADP [cytosol] + H+ [cytosol] + Pi [cytosol] + AM1c-glucuronide (cyclosporine) [extracellular] | several | - | - | 8361996, 8595701, 3276417, 1788988 Closed in the default model.
release of S-carboxy ibuprofen glucuronide into hepatic vein | S-carboxy ibuprofen glucuronide [cytosol] -> S-carboxy ibuprofen glucuronide [extracellular] | several | - | - | 9515184 Closed in the default model.
de-lactonization of cerivastatin-M31 to cerivastatin-M23 in hepatocytes | H+ + H2O + SAH + cerivastatin-M31 -> SAM + cerivastatin-M23 | cytosol | - | - | 9172950, 11950779, 15801541 Closed in the default model.
efflux of cerivastatin-M23 into bile | ATP [cytosol] + H2O [cytosol] + cerivastatin-M23 [cytosol] -> ADP [cytosol] + H+ [cytosol] + Pi [cytosol] + cerivastatin-M23 [extracellular] | several | - | ABCG2 | - Closed in the default model.
exit of cerivastatin-M23 into hepatic vein | cerivastatin-M23 [cytosol] -> cerivastatin-M23 [extracellular] | several | - | - | 10976657 Closed in the default model.
exit of deoxy-fluvastatin-dinor into hepatic vein for excretion in urine | deoxy-fluvastatin-dinor [cytosol] -> deoxy-fluvastatin-dinor [extracellular] | several | - | - | 8104114, 11368292 Closed in the default model.
efflux of N-desisopropyl-fluvastatin into bile for excretion into faeces | ATP [cytosol] + H2O [cytosol] + N-desisopropyl-fluvastatin [cytosol] -> ADP [cytosol] + H+ [cytosol] + Pi [cytosol] + N-desisopropyl-fluvastatin [extracellular] | several | - | - | - Closed in the default model.
efflux of 31-O-Desmethyl,19-Hydroxy,37, 39-Epoxy-tacrolimus into bile | ATP [cytosol] + H2O [cytosol] + 31-O-Desmethyl,19-Hydroxy,37, 39-Epoxy-tacrolimus [cytosol] -> ADP [cytosol] + H+ [cytosol] + Pi [cytosol] + 31-O-Desmethyl,19-Hydroxy,37, 39-Epoxy-tacrolimus [extracellular] | several | - | - | 10348790, 17965516, 12190331, 7534100 Closed in the default model.
exit of 31-O-Desmethyl,19-Hydroxy,37, 39-Epoxy-tacrolimus into hepatic vein | 31-O-Desmethyl,19-Hydroxy,37, 39-Epoxy-tacrolimus [cytosol] -> 31-O-Desmethyl,19-Hydroxy,37, 39-Epoxy-tacrolimus [extracellular] | several | - | - | 10348790, 17965516, 12190331, 7534100 Closed in the default model.
exit of des-isopropyl-dihydro-fluvastatin-tetranor-glucuronide into hepatic vein for excretion in urine | des-isopropyl-dihydro-fluvastatin-tetranor-glucuronide [cytosol] -> des-isopropyl-dihydro-fluvastatin-tetranor-glucuronide [extracellular] | several | - | - | 8104114, 11368292 Closed in the default model.
exit of des-isopropyl-dihydro-fluvastatin-tetranor into hepatic vein for excretion in urine | des-isopropyl-dihydro-fluvastatin-tetranor [cytosol] -> des-isopropyl-dihydro-fluvastatin-tetranor [extracellular] | several | - | - | 8104114, 11368292 Closed in the default model.
efflux of glucuronide-conjugate of 3-methoxy-acetaminophen into hepatic vein | ATP [cytosol] + H2O [cytosol] + glucuronide-conjugate of 3-methoxy-acetaminophen [cytosol] -> ADP [cytosol] + H+ [cytosol] + Pi [cytosol] + glucuronide-conjugate of 3-methoxy-acetaminophen [extracellular] | several | - | - | 1026559, 11215692 Closed in the default model.
efflux of glucuronide-thiomethyl-acetaminophen conjugate into hepatic vein | ATP [cytosol] + H2O [cytosol] + glucuronide-thiomethyl-acetaminophen conjugate [cytosol] -> ADP [cytosol] + H+ [cytosol] + Pi [cytosol] + glucuronide-thiomethyl-acetaminophen conjugate [extracellular] | several | - | - | 1026559, 11215692 Closed in the default model.
uptake of ibuprofen-R into hepatocytes | urate [cytosol] + ibuprofen-R [extracellular] -> urate [extracellular] + ibuprofen-R [cytosol] | several | - | - | 9918568, 21389119, 10462545, 18309312, 12883891 Closed in the default model.
thioesterification of ibuprofen_R in hepatocytes | ATP + CoA + ibuprofen-R -> AMP + PPi + ibuprofen-CoA-R form | cytosol | 6.2.1.3 | ACSL1 | 10725307, 1859831, 8381432, 18988084
chiral conversion of R to S form of iburpofen in hepatocytes | ibuprofen-CoA-R form <-> ibuprofen-CoA-S form | cytosol | 5.1.99.4 | AMACR | 8381432, 19949916
hydrolysis of ibuprofen-CoA in hepatocytes | H2O + ibuprofen-CoA-S form -> CoA + H+ + ibuprofen-S | cytosol | 3.1.2.2, 3.1.2.27, 3.1.2.- | ACOT8 or ACOT2 or ACOT11 or ACOT4 | 9299485 Closed in the default model.
biliary excretion of ibuprofen from hepatocytes | ATP [cytosol] + H2O [cytosol] + ibuprofen-S [cytosol] -> ADP [cytosol] + H+ [cytosol] + Pi [cytosol] + ibuprofen-S [extracellular] | several | - | - | 20032540 Closed in the default model.
uptake of ibuprofen-S into hepatocytes | urate [cytosol] + ibuprofen-S [extracellular] -> urate [extracellular] + ibuprofen-S [cytosol] | several | - | - | 9918568, 21389119, 10462545, 18309312, 12883891 Closed in the default model.
IBUP_Sitr | ibuprofen-S [cytosol] -> ibuprofen-S [endoplasmic reticulum] | several | - | - | - Closed in the default model.
glucuronidation of ibuprofen in hepatocytes | UDP-glucuronate + ibuprofen-S -> UDP + ibuprofen acyl glucuronide | endoplasmic reticulum | 2.4.1.17 | UGT2B7 or UGT1A9 or UGT1A3 | 21862693, 11154740, 10836148, 20926620 Closed in the default model.
IBUPGLUCitr | ibuprofen acyl glucuronide [endoplasmic reticulum] -> ibuprofen acyl glucuronide [cytosol] | several | - | - | - Closed in the default model.
release of iboprofen acyl glucuronides into the portal blood | ATP [cytosol] + H2O [cytosol] + ibuprofen acyl glucuronide [cytosol] -> ADP [cytosol] + H+ [cytosol] + Pi [cytosol] + ibuprofen acyl glucuronide [extracellular] | several | - | - | 19889793 Closed in the default model.
uptake of ibuprofen acyl glucuronide into hepatocytes | ibuprofen acyl glucuronide [extracellular] -> ibuprofen acyl glucuronide [cytosol] | several | - | - | - Closed in the default model.
oxidation of S-ibuprofen to 1-hydroxy ibuprofen | H+ + NADPH + O2 + ibuprofen-S -> H2O + NADP+ + 1-hydroxy S-ibuprofen | endoplasmic reticulum | 1.14.13.- | CYP2C9 | 12296989 Closed in the default model.
glucuronidation of 1-hydroxy ibuprofen | UDP-glucuronate + 1-hydroxy S-ibuprofen -> UDP + 1-hydroxy S-ibuprofen-glucuronide | endoplasmic reticulum | 2.4.1.17 | UGT2B7 or UGT1A9 or UGT1A3 | 9515184 Closed in the default model.
1HIBUPGLUitr | 1-hydroxy S-ibuprofen-glucuronide [endoplasmic reticulum] -> 1-hydroxy S-ibuprofen-glucuronide [cytosol] | several | - | - | - Closed in the default model.
release of 1-hydroxy S-ibuprofen-glucuronide into hepatic vein | 1-hydroxy S-ibuprofen-glucuronide [cytosol] -> 1-hydroxy S-ibuprofen-glucuronide [extracellular] | several | - | - | 9515184 Closed in the default model.
1HIBUP_Sitr | 1-hydroxy S-ibuprofen [endoplasmic reticulum] -> 1-hydroxy S-ibuprofen [cytosol] | several | - | - | - Closed in the default model.
release of 1-hydroxy-ibuprofen into hepatic vein | 1-hydroxy S-ibuprofen [cytosol] -> 1-hydroxy S-ibuprofen [extracellular] | several | - | - | 9515184 Closed in the default model.
oxidation of S-ibuprofen to 2-hydroxy-ibuprofen in heaptocytes | H+ + NADPH + O2 + ibuprofen-S -> H2O + NADP+ + 2-hydroxy-S-ibuprofen | endoplasmic reticulum | 1.14.13.-, 1.14.14.1 | CYP2C9 or CYP2C8 or CYP3A4 or CYP2C19 | 9296349, 12296989, 18787056 Closed in the default model.
glucuronidation of S-2-hydroxy ibuprofen | UDP-glucuronate + 2-hydroxy-S-ibuprofen -> UDP + 2-hydroxy S-ibuprofen-glucuronide | endoplasmic reticulum | 2.4.1.17 | UGT2B7 or UGT1A9 or UGT1A3 | 9515184 Closed in the default model.
2HIBUPGLUC_Sitr | 2-hydroxy S-ibuprofen-glucuronide [endoplasmic reticulum] -> 2-hydroxy S-ibuprofen-glucuronide [cytosol] | several | - | - | - Closed in the default model.
release of 2-hydroxy S-ibuprofen-glucuronide into hepatic vein | 2-hydroxy S-ibuprofen-glucuronide [cytosol] -> 2-hydroxy S-ibuprofen-glucuronide [extracellular] | several | - | - | 9515184 Closed in the default model.
2HIBUP_Sitr | 2-hydroxy-S-ibuprofen [endoplasmic reticulum] -> 2-hydroxy-S-ibuprofen [cytosol] | several | - | - | - Closed in the default model.
release of S-2-hydroxy-ibuprofen into hepatic vein | 2-hydroxy-S-ibuprofen [cytosol] -> 2-hydroxy-S-ibuprofen [extracellular] | several | - | - | 9515184 Closed in the default model.
oxidation of S-ibuprofen to 3-hydroxy-ibuprofen in heaptocytes | H+ + NADPH + O2 + ibuprofen-S -> H2O + NADP+ + 3-hydroxy S-ibuprofen | endoplasmic reticulum | 1.14.13.-, 1.14.14.1 | CYP2C9 or CYP2C8 or CYP3A4 or CYP2C19 | 9296349, 18787056 Closed in the default model.
glucuronidation of S-3-hydroxy ibuprofen | UDP-glucuronate + 3-hydroxy S-ibuprofen -> UDP + 3-hydroxy S-ibuprofen-glucuronide | endoplasmic reticulum | 2.4.1.17 | UGT2B7 or UGT1A9 or UGT1A3 | 9515184 Closed in the default model.
3HIBUPGLUC_Sitr | 3-hydroxy S-ibuprofen-glucuronide [endoplasmic reticulum] -> 3-hydroxy S-ibuprofen-glucuronide [cytosol] | several | - | - | - Closed in the default model.
release of 3-hydroxy S-ibuprofen-glucuronide into hepatic vein | 3-hydroxy S-ibuprofen-glucuronide [cytosol] -> 3-hydroxy S-ibuprofen-glucuronide [extracellular] | several | - | - | 9515184 Closed in the default model.
3HIBUP_Sitr | 3-hydroxy S-ibuprofen [endoplasmic reticulum] -> 3-hydroxy S-ibuprofen [cytosol] | several | - | - | - Closed in the default model.
release of S-3-hydroxy-ibuprofen into hepatic vein | 3-hydroxy S-ibuprofen [cytosol] -> 3-hydroxy S-ibuprofen [extracellular] | several | - | - | 9515184 Closed in the default model.
oxidation of S-3-hydroxy ibuprofen to S-carboxy ibuprofen | O2 + 3-hydroxy S-ibuprofen -> H+ + H2O + S-carboxy ibuprofen | cytosol | 1.14.13.- | CYP2C9 | 9515184, 12296989, 9296349 Closed in the default model.
release of S-carboxy ibuprofen into hepatic vein | S-carboxy ibuprofen [cytosol] -> S-carboxy ibuprofen [extracellular] | several | - | - | 9515184 Closed in the default model.
CARIBUP_Sitr | S-carboxy ibuprofen [cytosol] -> S-carboxy ibuprofen [endoplasmic reticulum] | several | - | - | - Closed in the default model.
glucuronidation of S-carboxy ibuprofen | UDP-glucuronate + S-carboxy ibuprofen -> UDP + S-carboxy ibuprofen glucuronide | endoplasmic reticulum | 2.4.1.17 | UGT2B7 or UGT1A9 or UGT1A3 | 9515184 Closed in the default model.
passive diffusion of ibuprofen_S | ibuprofen-S [extracellular] -> ibuprofen-S [cytosol] | several | - | - | 20726987 Closed in the default model.
taurine conjugation of S-ibuprofen | taurine + ibuprofen-CoA-S form -> CoA + H+ + taurine conjugate of S-ibuprofen | cytosol | - | - | -
release of taurine conjugate of S-ibuprofen into hepatic vein | taurine conjugate of S-ibuprofen [cytosol] <-> taurine conjugate of S-ibuprofen [extracellular] | several | - | - | 9515184
passive diffusion of ibuprofen_R | ibuprofen-R [extracellular] <-> ibuprofen-R [cytosol] | several | - | - | 20726987
IBUP_Ritr | ibuprofen-R [cytosol] -> ibuprofen-R [endoplasmic reticulum] | several | - | - | - Closed in the default model.
oxidation of R-ibuprofen to 2-hydroxy-ibuprofen in heaptocytes | H+ + NADPH + O2 + ibuprofen-R -> H2O + NADP+ + 2-hydroxy-R-ibuprofen | endoplasmic reticulum | 1.14.13.-, 1.14.14.1 | CYP2C9 or CYP2C8 or CYP3A4 or CYP2C19 | 9296349, 18787056 Closed in the default model.
2HIBUP_Ritr | 2-hydroxy-R-ibuprofen [endoplasmic reticulum] -> 2-hydroxy-R-ibuprofen [cytosol] | several | - | - | - Closed in the default model.
release of R-2-hydroxy-ibuprofen into hepatic vein | 2-hydroxy-R-ibuprofen [cytosol] -> 2-hydroxy-R-ibuprofen [extracellular] | several | - | - | 9515184 Closed in the default model.
oxidation of R-ibuprofen to 3-hydroxy-ibuprofen in heaptocytes | H+ + NADPH + O2 + ibuprofen-R -> H2O + NADP+ + 3-hydroxy R-ibuprofen | endoplasmic reticulum | 1.14.13.-, 1.14.14.1 | CYP2C9 or CYP2C8 or CYP3A4 or CYP2C19 | 9296349, 18787056 Closed in the default model.
3HIBUP_Ritr | 3-hydroxy R-ibuprofen [endoplasmic reticulum] -> 3-hydroxy R-ibuprofen [cytosol] | several | - | - | - Closed in the default model.
release of R-3-hydroxy-ibuprofen into hepatic vein | 3-hydroxy R-ibuprofen [cytosol] -> 3-hydroxy R-ibuprofen [extracellular] | several | - | - | 9515184 Closed in the default model.
oxidation of R-3-hydroxy ibuprofen to R-carboxy ibuprofen | O2 + 3-hydroxy R-ibuprofen -> H+ + H2O + R-carboxy ibuprofen | cytosol | 1.14.13.- | CYP2C9 | 9515184, 12296989, 9296349 Closed in the default model.
release of R-carboxy ibuprofen into hepatic vein | R-carboxy ibuprofen [cytosol] -> R-carboxy ibuprofen [extracellular] | several | - | - | 9515184 Closed in the default model.
uptake of Losartan-E3174 into hepatocytes via diffusion | Losartan-E3174/ losartan-M6 [extracellular] -> Losartan-E3174/ losartan-M6 [cytosol] | several | - | - | 16029066 Closed in the default model.
efflux of Losartan-N1-glucuronide into hepatic vein | Losartan-N1-glucuronide [cytosol] -> Losartan-N1-glucuronide [extracellular] | several | - | - | 9918907, 16029066, 9518174, 1352222 Closed in the default model.
efflux of Losartan-M1 into hepatic vein | Losartan-M1 [cytosol] -> Losartan-M1 [extracellular] | several | - | - | 9918907, 16029066, 9518174, 1352222 Closed in the default model.
efflux of Losartan-M2 into hepatic vein | Losartan-M2 [cytosol] -> Losartan-M2 [extracellular] | several | - | - | 9918907, 16029066, 9518174, 1352222 Closed in the default model.
efflux of Losartan-M4 (glucuronide derivative) into hepatic vein | Losartan-M4 (glucuronide derivative) [cytosol] -> Losartan-M4 (glucuronide derivative) [extracellular] | several | - | - | 9918907, 16029066, 9518174, 1352222 Closed in the default model.
efflux of Losartan-M5 into hepatic vein | Losartan-M5 [cytosol] -> Losartan-M5 [extracellular] | several | - | - | 9918907, 16029066, 9518174, 1352222 Closed in the default model.
uptake of Losartan-N2-glucuronide / Losartan-M7 into hepatocytes via diffusion | Losartan-N2-glucuronide / Losartan-M7 [extracellular] -> Losartan-N2-glucuronide / Losartan-M7 [cytosol] | several | - | - | 16029066 Closed in the default model.
efflux of N-desmethyl-rosuvastatin into bile | ATP [cytosol] + H2O [cytosol] + N-desmethyl-rosuvastatin [cytosol] -> ADP [cytosol] + H+ [cytosol] + Pi [cytosol] + N-desmethyl-rosuvastatin [extracellular] | several | - | ABCG2 | - Closed in the default model.
oxidation of nifepine to nitropyridine metabolite in hepatocytes | NADP+ + nifedipine -> H+ + NADPH + Nitropyridine metabolite of nifedipine | cytosol | - | - | 3203042, 12814972, 3609112 Closed in the default model.
exit of nitropyridine metabolite of nifedipine into portal vein | Nitropyridine metabolite of nifedipine [cytosol] -> Nitropyridine metabolite of nifedipine [extracellular] | several | - | - | 3203042 Closed in the default model.
NFDNPYitr | Nitropyridine metabolite of nifedipine [cytosol] -> Nitropyridine metabolite of nifedipine [endoplasmic reticulum] | several | - | - | - Closed in the default model.
demethylation of nitropyridine metabolite of nifedipine in hepatocytes | SAH + Nitropyridine metabolite of nifedipine -> SAM + acid metabolite of nifedipine | endoplasmic reticulum | - | - | 3203042, 12814972, 3609112 Closed in the default model.
oxidation of acid metabolite of nifedipine in hepatocytes | H+ + NADPH + O2 + acid metabolite of nifedipine -> H2O + NADP+ + hydroxy metabolite of nifedipine | endoplasmic reticulum | 1.14.13.-, 1.14.14.1 | CYP3A5 or CYP3A4 | 3203042, 12814972, 3609112 Closed in the default model.
NFDOHitr | hydroxy metabolite of nifedipine [endoplasmic reticulum] -> hydroxy metabolite of nifedipine [cytosol] | several | - | - | - Closed in the default model.
lactonization of hydroxy metabolite of nifedipine in hepatocytes | H+ + hydroxy metabolite of nifedipine -> H2O + lactone form of nifedipine | cytosol | - | - | 3203042, 12814972, 3609112 Closed in the default model.
exit of lactone form of nifedipine into portal vein | lactone form of nifedipine [cytosol] -> lactone form of nifedipine [extracellular] | several | - | - | 3203042 Closed in the default model.
exit of hydroxy metabolite of nifedipine into portal vein | hydroxy metabolite of nifedipine [cytosol] -> hydroxy metabolite of nifedipine [extracellular] | several | - | - | 3203042 Closed in the default model.
NFDACitr | acid metabolite of nifedipine [endoplasmic reticulum] -> acid metabolite of nifedipine [cytosol] | several | - | - | - Closed in the default model.
exit of acid metabolite of nifedipine into portal vein | acid metabolite of nifedipine [cytosol] -> acid metabolite of nifedipine [extracellular] | several | - | - | 3203042 Closed in the default model.
efflux of pitavastatin-M3 into bile | ATP [cytosol] + H2O [cytosol] + pitavastatin-M3 [cytosol] -> ADP [cytosol] + H+ [cytosol] + Pi [cytosol] + pitavastatin-M3 [extracellular] | several | - | ABCG2 | - Closed in the default model.
efflux of rosuvastatin-5S-lactone into bile | ATP [cytosol] + H2O [cytosol] + rosuvastatin-5S-lactone [cytosol] -> ADP [cytosol] + H+ [cytosol] + Pi [cytosol] + rosuvastatin-5S-lactone [extracellular] | several | - | ABCG2 | - Closed in the default model.
conversion of lactone to open acid form of rosuvastatin | 2 H2O + rosuvastatin-5S-lactone -> 2 H+ + rosuvastatin | cytosol | 3.1.1.81 | PON3 | 14693307, 11256847, 22108655, 11950779, 15801541 Closed in the default model.
efflux of rosuvastatin by BCRP from the enterocytes into lumen | ATP [cytosol] + H2O [cytosol] + rosuvastatin [cytosol] -> ADP [cytosol] + H+ [cytosol] + Pi [cytosol] + rosuvastatin [extracellular] | several | - | ABCG2 | - Closed in the default model.
uptake of rosuvastatin by enterocytes | HCO3- [cytosol] + rosuvastatin [extracellular] -> HCO3- [extracellular] + rosuvastatin [cytosol] | several | - | SLCO1A2 or SLCO2B1 | - Closed in the default model.
exit of rosuvastatin into hepatic vein | rosuvastatin [cytosol] -> rosuvastatin [extracellular] | several | - | - | 11256847, 14693307 Closed in the default model.
RSVitr | rosuvastatin [cytosol] -> rosuvastatin [endoplasmic reticulum] | several | - | - | - Closed in the default model.
demethylation of rosuvastatin in hepatocytes | H+ + NADPH + O2 + 2 SAH + rosuvastatin -> H2O2 + NADP+ + 2 SAM + N-desmethyl-rosuvastatin | endoplasmic reticulum | 1.14.13.- | CYP2C9 or CYP2C19 | 14693307, 11256847, 22108655 Closed in the default model.
glucuronidation of rosuvastatin in hepatocytes | 2 UDP-glucuronate + rosuvastatin -> 2 UDP + rosuvastatin-glucuronide | endoplasmic reticulum | - | - | 14693307, 11256847, 22108655 Closed in the default model.
spontaneous conversion to rosuvastatin-5S-lactone in hepatocytes | rosuvastatin-glucuronide -> 2 glucuronate + rosuvastatin-5S-lactone | endoplasmic reticulum | - | - | 14693307, 11256847, 22108655, 11950779, 15801541 Closed in the default model.
beta-glucuronidase of rosuvastatin-glucuronide in hepatocytes | 2 H2O + rosuvastatin-glucuronide -> 2 glucuronate + 2 H+ + rosuvastatin | endoplasmic reticulum | - | - | 14693307, 11256847, 22108655, 11950779, 15801541 Closed in the default model.
efflux of thiomethyl-sulphoxide-acetaminophen-glucuronide into hepatic vein | ATP [cytosol] + H2O [cytosol] + thiomethyl-sulphoxide-acetaminophen-glucuronide [cytosol] -> ADP [cytosol] + H+ [cytosol] + Pi [cytosol] + thiomethyl-sulphoxide-acetaminophen-glucuronide [extracellular] | several | - | - | 1026559, 11215692 Closed in the default model.
3HPVSCOAitm | 3'-S-hydroxy-pravastatin-CoA [mitochondria] <-> 3'-S-hydroxy-pravastatin-CoA [cytosol] | several | - | - | -
3HPVSCOAitx | 3'-S-hydroxy-pravastatin-CoA [cytosol] -> 3'-S-hydroxy-pravastatin-CoA [peroxisome] | several | - | - | - Closed in the default model.
beta oxidation of 3-S-hydroxy-pravastatin-CoA to tetranor-CoA in hepatocytes, peroxisomes | 2 CoA + 2 H2O + 2 NAD+ + O2 + 3'-S-hydroxy-pravastatin-CoA -> 2 acetyl-CoA + 2 H+ + 2 H2O2 + 2 NADH + 3'-S-hydroxy-pravastatin-tetranor-CoA | peroxisome | 1.3.3.6, 4.2.1.17, 1.1.1.35, 2.3.1.16 | ACAA1 or EHHADH or HSD17B4 or ACOX1 | 1680649 Closed in the default model.
3HPVSTETCOAitx | 3'-S-hydroxy-pravastatin-tetranor-CoA [peroxisome] -> 3'-S-hydroxy-pravastatin-tetranor-CoA [cytosol] | several | - | - | - Closed in the default model.
3ISPVSitr | 3-alpha-iso-pravastatin [endoplasmic reticulum] -> 3-alpha-iso-pravastatin [cytosol] | several | - | - | - Closed in the default model.
efflux of 3-alpha-iso-pravastatin into bile | ATP [cytosol] + H2O [cytosol] + 3-alpha-iso-pravastatin [cytosol] -> ADP [cytosol] + H+ [cytosol] + Pi [cytosol] + 3-alpha-iso-pravastatin [extracellular] | several | - | ABCC2 or ABCB11 or ABCG2 | 16714062, 17177112 Closed in the default model.
uptake of 3-alpha-iso-pravastatin by hepatocytes | HCO3- [cytosol] + 3-alpha-iso-pravastatin [extracellular] -> HCO3- [extracellular] + 3-alpha-iso-pravastatin [cytosol] | several | - | SLCO1B1 or SLCO2B1 | 17177112 Closed in the default model.
3-alpha-iso-pravastatin exit into portal blood | 3-alpha-iso-pravastatin [cytosol] -> 3-alpha-iso-pravastatin [extracellular] | several | - | - | 11192473 Closed in the default model.
3OHACMPitr | 3-hydroxy-acetaminophen [cytosol] -> 3-hydroxy-acetaminophen [endoplasmic reticulum] | several | - | - | - Closed in the default model.
5OHFVSGLUitr | 5-hydroxy-fluvastatin-glucuronide [cytosol] -> 5-hydroxy-fluvastatin-glucuronide [endoplasmic reticulum] | several | - | - | - Closed in the default model.
6CSMVitr | 6'-beta-carboxy-simvastatin-lactone form [cytosol] -> 6'-beta-carboxy-simvastatin-lactone form [endoplasmic reticulum] | several | - | - | - Closed in the default model.